One subsystem of Rhizobium leguminosarum 3841 bacteroid (CarolinSchulte/bacteroid-metabolism), a genome-scale metabolic model of Rhizobium leguminosarum: 11 reactions and 12 genes.

1. ribose-phosphate pyrophosphokinase, EC 2.7.6.1
   ATP + ribose-5-phosphate <-> AMP + H+ + PRPP  (cytosol_0)
   Genes: RL_RS17860
   Note: Prs detected in bacteroid proteome; gene essential for growth on minimal media with succinate according to Wheatley et al. 2017

2. ATP phosphoribosyltransferase, EC 2.4.2.17
   ATP + PRPP -> PPi + Phosphoribosyl-ATP  (cytosol_0)
   Genes: RL_RS04600 and RL_RS04595
   Note: Insertions in both genes cause growth defects on minimal media according to Wheatley et al. 2017

3. phosphoribosyl-ATP pyrophosphatase, EC 3.6.1.31
   H2O + Phosphoribosyl-ATP -> PPi + H+ + Phosphoribosyl-AMP  (cytosol_0)
   Genes: RL_RS00205
   Note: hisE essential for growth on minimal media according to Wheatley et al. 2017

4. phosphoribosyl-AMP cyclohydrolase, EC 3.5.4.19
   H2O + Phosphoribosyl-AMP <-> phosphoribosylformiminoaicar-phosphate  (cytosol_0)
   Genes: RL_RS13050
   Note: Abundance of HisI 5-fold increased in bacteroid proteome, gene 4-fold up-regulated; insertions cause growth defects on minimal media according to Wheatley et al. 2017

5. phosphoribosylformimino-5-aminoimidazole carboxamide ribotide isomerase, EC 5.3.1.16
   phosphoribosylformiminoaicar-phosphate <-> phosphoribulosylformimino-AICAR-phosphate  (cytosol_0)
   Genes: RL_RS00215
   Note: HisA essential for growth on minimal media according to Wheatley et al. 2017

6. imidazole glycerol phosphate, EC 4.1.3.-
   L-Glutamine + phosphoribulosylformimino-AICAR-phosphate -> L-Glutamate + H+ + D-erythro-imidazol-glycerol-phosphate + AICAR  (cytosol_0)
   Genes: RL_RS00230 and hisF [RL_RS00210]
   Note: Both proteins detected in bacteroid proteome; genes essential for growth on minimal media according to Wheatley et al. 2017

7. histidinol-phosphate aminotransferase, EC 2.6.1.9
   2-Oxoglutarate + L-histidinol-phosphate <-> L-Glutamate + imidazole acetol-phosphate  (cytosol_0)
   Genes: RL_RS22370
   Note: HisC1 detected in bacteroid proteome; insertions cause growth defects on minimal media according to Wheatley et al. 2017; RL_RS07695 and RL_RS23840 also annotated with this function, but only disruption of RL_RS22370 seems to be detrimental according to gene essentiality data

8. imidazoleglycerol-phosphate dehydratase, EC 4.2.1.19
   D-erythro-imidazol-glycerol-phosphate -> H2O + imidazole acetol-phosphate  (cytosol_0)
   Genes: RL_RS00240
   Note: HisB detected in bacteroid proteome; gene essential for growth on minimal media according to Wheatley et al. 2017

9. L-Histidinol-phosphate phosphohydrolase, EC 3.1.3.15
   H2O + L-histidinol-phosphate -> Phosphate + L-Histidinol  (cytosol_0)
   Genes: RL_RS21110
   Note: HisN detected in bacteroid proteome; insertions cause growth defects on minimal media according to Wheatley et al. 2017

10. histidinol dehydrogenase, EC 1.1.1.23
   NAD + L-Histidinol <-> NADH + H+ + L-Histidinal  (cytosol_0)
   Genes: RL_RS03225
   Note: HisD1 detected in bacteroid proteome; gene essential for growth on minimal media according to Wheatley et al. 2017

11. histidinal dehydrogenase, EC 1.1.1.23
   H2O + NAD + L-Histidinal -> NADH + 2 H+ + L-Histidine  (cytosol_0)
   Genes: RL_RS03225
   Note: HisD1 detected in bacteroid proteome; gene essential for growth on minimal media according to Wheatley et al. 2017

Subsystem: Histidine metabolism